Chlorocyclohexane and chlorobenzene degradation in an organism or community that the file does not name
Subsystem of model_Cauris2020 (icakin/Candidas), a genome-scale metabolic model of an organism or community that the file does not name. It holds 9 reactions and 1 gene.

1. 2,4,5-Trichloro-2,5-cyclohexadiene-1-ol <=> 2,5-Dichlorophenol + Hydrochloric acid (R05484__cyto)
   C06598_2,4,5-Trichloro-2,5-cyclohexadiene-1-ol <-> C06602_2,5-Dichlorophenol + C01327_Hydrochloric acid  (cytoplasmic)

2. 2-Chloro-2,5-dihydro-5-oxofuran-2-acetate <=> cis-4-Carboxymethylenebut-2-en-4-olide + Hydrochloric acid (R04500__cyto)
   C04522_2-Chloro-2,5-dihydro-5-oxofuran-2-acetate <-> C04431_cis-4-Carboxymethylenebut-2-en-4-olide + C01327_Hydrochloric acid  (cytoplasmic)

3. 1,2,4-Trichlorobenzene + Hydrochloric acid <=> 1,3,4,6-Tetrachloro-1,4-cyclohexadiene (R05483__cyto)
   C06594_1,2,4-Trichlorobenzene + C01327_Hydrochloric acid <-> C06597_1,3,4,6-Tetrachloro-1,4-cyclohexadiene  (cytoplasmic)

4. cis-4-Carboxymethylenebut-2-en-4-olide + H2O <=> 2-Maleylacetate (R03893__cyto), EC 3.1.1.45
   C04431_cis-4-Carboxymethylenebut-2-en-4-olide + C00001 <-> C02222_2-Maleylacetate  (cytoplasmic)
   Genes: XP_025343544.1

5. trans-4-Carboxymethylenebut-2-en-4-olide + H2O <=> 2-Maleylacetate (R06838__cyto), EC 3.1.1.45
   C12838_trans-4-Carboxymethylenebut-2-en-4-olide + C00001 <-> C02222_2-Maleylacetate  (cytoplasmic)
   Genes: XP_025343544.1

6. Protoanemonin + H2O <=> cis-Acetylacrylate (R05510__cyto), EC 3.1.1.45
   C07090_Protoanemonin + C00001 <-> C07091_cis-Acetylacrylate  (cytoplasmic)
   Genes: XP_025343544.1

7. 2,5-Dichloro-carboxymethylenebut-2-en-4-olide + H2O <=> 2,5-Dichloro-4-oxohex-2-enedioate (R06835__cyto), EC 3.1.1.45
   C12834_2,5-Dichloro-carboxymethylenebut-2-en-4-olide + C00001 <-> C12835_2,5-Dichloro-4-oxohex-2-enedioate  (cytoplasmic)
   Genes: XP_025343544.1

8. cis-2-Chloro-4-carboxymethylenebut-2-en-1,4-olide + H2O <=> 2-Chloromaleylacetate (R05511__cyto), EC 3.1.1.45
   C04706_cis-2-Chloro-4-carboxymethylenebut-2-en-1,4-olide + C00001 <-> C06329_2-Chloromaleylacetate  (cytoplasmic)
   Genes: XP_025343544.1

9. 2,3,5-Trichlorodienelactone + H2O <=> 2,3,5-Trichloromaleylacetate (R09136__cyto), EC 3.1.1.45
   C18242_2,3,5-Trichlorodienelactone + C00001 <-> C18243_2,3,5-Trichloromaleylacetate  (cytoplasmic)
   Genes: XP_025343544.1